Pathway: Aminoacyl-tRNA biosynthesis - Cobetia sp. 4B
KEGG pathway cobb00970
Organism: Cobetia sp. 4B (Prokaryotes > Bacteria > other Gammaproteobacteria > Cobetia)
Genes are placed on KEGG's reference pathway by orthology. The organism may not use every step.
Class: Genetic Information Processing > Translation

## Reactions
L-Tyrosine => L-Tyrosyl-tRNA(Tyr). ATP + L-Tyrosine + tRNA(Tyr) <=> AMP + Diphosphate + L-Tyrosyl-tRNA(Tyr) (R02918, EC 6.1.1.1). Catalysed by tyrosyl-tRNA synthetase: H2O77_00890.
L-Alanine => L-Alanyl-tRNA. ATP + L-Alanine + tRNA(Ala) <=> AMP + Diphosphate + L-Alanyl-tRNA (R03038, EC 6.1.1.7). Catalysed by alanyl-tRNA synthetase: alaS (H2O77_15665).
L-Arginine => L-Arginyl-tRNA(Arg). ATP + L-Arginine + tRNA(Arg) <=> AMP + Diphosphate + L-Arginyl-tRNA(Arg) (R03646, EC 6.1.1.19). Catalysed by arginyl-tRNA synthetase: H2O77_15780.
L-Asparaginyl-tRNA(Asn) => L-Aspartyl-tRNA(Asn). L-Asparaginyl-tRNA(Asn) + L-Glutamate + Orthophosphate + ADP <=> L-Aspartyl-tRNA(Asn) + L-Glutamine + ATP + H2O (R04212, EC 6.3.5.6). Catalysed by aspartyl-tRNA(Asn)/glutamyl-tRNA(Gln) amidotransferase subunit A: gatA (H2O77_03350), H2O77_07255, H2O77_07515, H2O77_07695; aspartyl-tRNA(Asn)/glutamyl-tRNA(Gln) amidotransferase subunit B: gatB (H2O77_03345); aspartyl-tRNA(Asn)/glutamyl-tRNA(Gln) amidotransferase subunit C: gatC (H2O77_03355).
L-Cysteine => L-Cysteinyl-tRNA(Cys). ATP + L-Cysteine + tRNA(Cys) <=> AMP + Diphosphate + L-Cysteinyl-tRNA(Cys) (R03650, EC 6.1.1.16). Catalysed by cysteinyl-tRNA synthetase: H2O77_12735.
L-Glutamine => Glutaminyl-tRNA. ATP + L-Glutamine + tRNA(Gln) <=> AMP + Diphosphate + Glutaminyl-tRNA (R03652, EC 6.1.1.18). Catalysed by glutaminyl-tRNA synthetase: H2O77_12740.
Glutaminyl-tRNA => L-Glutamyl-tRNA(Gln). Glutaminyl-tRNA + L-Glutamate + Orthophosphate + ADP <=> L-Glutamyl-tRNA(Gln) + L-Glutamine + ATP + H2O (R03905, EC 6.3.5.7). Catalysed by aspartyl-tRNA(Asn)/glutamyl-tRNA(Gln) amidotransferase subunit A: gatA, H2O77_07255, H2O77_07515, H2O77_07695; aspartyl-tRNA(Asn)/glutamyl-tRNA(Gln) amidotransferase subunit B: gatB; aspartyl-tRNA(Asn)/glutamyl-tRNA(Gln) amidotransferase subunit C: gatC.
Glycine => Glycyl-tRNA(Gly). ATP + Glycine + tRNA(Gly) <=> AMP + Diphosphate + Glycyl-tRNA(Gly) (R03654, EC 6.1.1.14). Catalysed by glycyl-tRNA synthetase alpha chain: glyQ (H2O77_00045); glycyl-tRNA synthetase beta chain: H2O77_00040.
L-Histidine => L-Histidyl-tRNA(His). ATP + L-Histidine + tRNA(His) <=> AMP + Diphosphate + L-Histidyl-tRNA(His) (R03655, EC 6.1.1.21). Catalysed by histidyl-tRNA synthetase: hisS (H2O77_14895).
L-Isoleucine => L-Isoleucyl-tRNA(Ile). ATP + L-Isoleucine + tRNA(Ile) <=> AMP + Diphosphate + L-Isoleucyl-tRNA(Ile) (R03656, EC 6.1.1.5). Catalysed by isoleucyl-tRNA synthetase: ileS (H2O77_16680).
L-Leucine => L-Leucyl-tRNA. ATP + L-Leucine + tRNA(Leu) <=> AMP + Diphosphate + L-Leucyl-tRNA (R03657, EC 6.1.1.4). Catalysed by leucyl-tRNA synthetase: H2O77_02990.
L-Lysine => L-Lysyl-tRNA. ATP + L-Lysine + tRNA(Lys) <=> AMP + Diphosphate + L-Lysyl-tRNA (R03658, EC 6.1.1.6). Catalysed by lysyl-tRNA synthetase, class II: lysS (H2O77_16195).
L-Methionine => L-Methionyl-tRNA. ATP + L-Methionine + tRNA(Met) <=> AMP + Diphosphate + L-Methionyl-tRNA (R03659, EC 6.1.1.10). Catalysed by methionyl-tRNA synthetase: metG (H2O77_12020).
L-Methionyl-tRNA + 10-Formyltetrahydrofolate <=> Tetrahydrofolate + N-Formylmethionyl-tRNA (R03940, EC 2.1.2.9). Catalysed by methionyl-tRNA formyltransferase: fmt (H2O77_14980).
L-Phenylalanine => L-Phenylalanyl-tRNA(Phe). ATP + L-Phenylalanine + tRNA(Phe) <=> AMP + Diphosphate + L-Phenylalanyl-tRNA(Phe) (R03660, EC 6.1.1.20). Catalysed by phenylalanyl-tRNA synthetase alpha chain: pheS (H2O77_12450); phenylalanyl-tRNA synthetase beta chain: pheT (H2O77_12445).
L-Proline => L-Prolyl-tRNA(Pro). ATP + L-Proline + tRNA(Pro) <=> AMP + Diphosphate + L-Prolyl-tRNA(Pro) (R03661, EC 6.1.1.15). Catalysed by prolyl-tRNA synthetase: H2O77_13165.
L-Serine => L-Seryl-tRNA(Ser). ATP + L-Serine + tRNA(Ser) <=> AMP + Diphosphate + L-Seryl-tRNA(Ser) (R03662, EC 6.1.1.11). Catalysed by seryl-tRNA synthetase: serS (H2O77_03910).
L-Threonine => L-Threonyl-tRNA(Thr). ATP + L-Threonine + tRNA(Thr) <=> AMP + Diphosphate + L-Threonyl-tRNA(Thr) (R03663, EC 6.1.1.3). Catalysed by threonyl-tRNA synthetase: thrS (H2O77_12470).
L-Tryptophan => L-Tryptophanyl-tRNA(Trp). ATP + L-Tryptophan + tRNA(Trp) <=> AMP + Diphosphate + L-Tryptophanyl-tRNA(Trp) (R03664, EC 6.1.1.2). Catalysed by tryptophanyl-tRNA synthetase: H2O77_15250, H2O77_16070.
L-Valine => L-Valyl-tRNA(Val). ATP + L-Valine + tRNA(Val) <=> AMP + Diphosphate + L-Valyl-tRNA(Val) (R03665, EC 6.1.1.9). Catalysed by valyl-tRNA synthetase: H2O77_01355.
L-Aspartate => L-Aspartyl-tRNA(Asp). tRNA(Asp) + L-Aspartate + ATP <=> L-Aspartyl-tRNA(Asp) + Diphosphate + AMP (R05577, EC 6.1.1.12). Catalysed by aspartyl-tRNA synthetase: aspS (H2O77_08790).
L-Glutamate => L-Glutamyl-tRNA(Glu). tRNA(Glu) + L-Glutamate + ATP <=> L-Glutamyl-tRNA(Glu) + Diphosphate + AMP (R05578, EC 6.1.1.17). Catalysed by glutamyl-tRNA synthetase: H2O77_02495.
L-Serine => L-Seryl-tRNA(Sec). ATP + L-Serine + tRNA(Sec) <=> AMP + Diphosphate + L-Seryl-tRNA(Sec) (R08218, EC 6.1.1.11). Catalysed by seryl-tRNA synthetase: serS.

## Other genes on the map
H2O77_02500: tRNA-Ala [K14218]
H2O77_02860: tRNA-Ala [K14218]
H2O77_13115: tRNA-Ala [K14218]
H2O77_13120: tRNA-Ala [K14218]
H2O77_16260: tRNA-Ala [K14218]
H2O77_05170: tRNA-Arg [K14219]
H2O77_12715: tRNA-Arg [K14219]
H2O77_15640: tRNA-Arg [K14219]
H2O77_15645: tRNA-Arg [K14219]
H2O77_17310: tRNA-Arg [K14219]
H2O77_03170: tRNA-Asn [K14220]
H2O77_03175: tRNA-Asn [K14220]
H2O77_03180: tRNA-Asn [K14220]
H2O77_01485: tRNA-Asp [K14221]
H2O77_01490: tRNA-Asp [K14221]
H2O77_01500: tRNA-Asp [K14221]
H2O77_13145: tRNA-Cys [K14222]
H2O77_01015: tRNA-Gln [K14223]
H2O77_01030: tRNA-Gln [K14223]
H2O77_03230: tRNA-Gln [K14223]
H2O77_02505: tRNA-Glu [K14224]
H2O77_14275: tRNA-Glu [K14224]
H2O77_14285: tRNA-Glu [K14224]
H2O77_14295: tRNA-Glu [K14224]
H2O77_14305: tRNA-Glu [K14224]
H2O77_05910: tRNA-Gly [K14225]
H2O77_13140: tRNA-Gly [K14225]
H2O77_14270: tRNA-Gly [K14225]
H2O77_14280: tRNA-Gly [K14225]
H2O77_14290: tRNA-Gly [K14225]
H2O77_14300: tRNA-Gly [K14225]
H2O77_17065: tRNA-Gly [K14225]
H2O77_12705: tRNA-His [K14226]
H2O77_12710: tRNA-His [K14226]
H2O77_02855: tRNA-Ile [K14227]
H2O77_16265: tRNA-Ile [K14227]
H2O77_00725: tRNA-Leu [K14228]
H2O77_01545: tRNA-Leu [K14228]
H2O77_01550: tRNA-Leu [K14228]
H2O77_01555: tRNA-Leu [K14228]
H2O77_01560: tRNA-Leu [K14228]
H2O77_03945: tRNA-Leu [K14228]
H2O77_13150: tRNA-Leu [K14228]
H2O77_14810: tRNA-Leu [K14228]
H2O77_15220: tRNA-Lys [K14229]
H2O77_15225: tRNA-Lys [K14229]
H2O77_15230: tRNA-Lys [K14229]
H2O77_00730: tRNA-Met [K14230]
H2O77_02295: tRNA-Ile [K14230]
H2O77_03165: tRNA-Met [K14230]
H2O77_03195: tRNA-Met [K14230]
H2O77_16390: tRNA-Met [K14230]
H2O77_16395: tRNA-Met [K14230]
H2O77_16400: tRNA-Met [K14230]
H2O77_01010: tRNA-Phe [K14231]
H2O77_01025: tRNA-Phe [K14231]
H2O77_09930: tRNA-Pro [K14232]
H2O77_12720: tRNA-Pro [K14232]
H2O77_16725: tRNA-Pro [K14232]
H2O77_06270: tRNA-Ser [K14233]
H2O77_06275: tRNA-Ser [K14233]
H2O77_14240: tRNA-Ser [K14233]
H2O77_15650: tRNA-Ser [K14233]
H2O77_01020: tRNA-Thr [K14234]
H2O77_17060: tRNA-Thr [K14234]
H2O77_17055: tRNA-Trp [K14235]
H2O77_17070: tRNA-Tyr [K14236]
H2O77_01480: tRNA-Val [K14237]
H2O77_01495: tRNA-Val [K14237]
H2O77_12345: tRNA-Val [K14237]
H2O77_12350: tRNA-Val [K14237]
H2O77_12355: tRNA-Val [K14237]
